A KEGG organism pathway
Organism: Clostridioides difficile R20291 (Prokaryotes > Bacteria > Clostridia > Clostridioides)
Genes are placed on KEGG's reference pathway by orthology. The organism may not use every step.

Reactions:
- L-Tyrosine => L-Tyrosyl-tRNA(Tyr). ATP + L-Tyrosine + tRNA(Tyr) <=> AMP + Diphosphate + L-Tyrosyl-tRNA(Tyr) (R02918, EC 6.1.1.1). Catalysed by tyrosyl-tRNA synthetase: tyrR (CDR20291_1370).
- L-Alanine => L-Alanyl-tRNA. ATP + L-Alanine + tRNA(Ala) <=> AMP + Diphosphate + L-Alanyl-tRNA (R03038, EC 6.1.1.7). Catalysed by alanyl-tRNA synthetase: alaS (CDR20291_1122), CDR20291_2069.
- L-Arginine => L-Arginyl-tRNA(Arg). ATP + L-Arginine + tRNA(Arg) <=> AMP + Diphosphate + L-Arginyl-tRNA(Arg) (R03646, EC 6.1.1.19). Catalysed by arginyl-tRNA synthetase: argS (CDR20291_0637).
- L-Asparagine => L-Asparaginyl-tRNA(Asn). ATP + L-Asparagine + tRNA(Asn) <=> AMP + Diphosphate + L-Asparaginyl-tRNA(Asn) (R03648, EC 6.1.1.22). Catalysed by asparaginyl-tRNA synthetase: asnS (CDR20291_2144).
- L-Cysteine => L-Cysteinyl-tRNA(Cys). ATP + L-Cysteine + tRNA(Cys) <=> AMP + Diphosphate + L-Cysteinyl-tRNA(Cys) (R03650, EC 6.1.1.16). Catalysed by cysteinyl-tRNA synthetase: cysS (CDR20291_0041).
- L-Glutamate => L-Glutamyl-tRNA(Gln). ATP + L-Glutamate + tRNA(Gln) <=> AMP + Diphosphate + L-Glutamyl-tRNA(Gln) (R03651, EC 6.1.1.24). Catalysed by nondiscriminating glutamyl-tRNA synthetase: gltX (CDR20291_0040).
- L-Glutamine => Glutaminyl-tRNA. ATP + L-Glutamine + tRNA(Gln) <=> AMP + Diphosphate + Glutaminyl-tRNA (R03652, EC 6.1.1.18). Catalysed by glutaminyl-tRNA synthetase: glnS (CDR20291_1966).
- Glycine => Glycyl-tRNA(Gly). ATP + Glycine + tRNA(Gly) <=> AMP + Diphosphate + Glycyl-tRNA(Gly) (R03654, EC 6.1.1.14). Catalysed by glycyl-tRNA synthetase alpha chain: glyQ (CDR20291_2325); glycyl-tRNA synthetase beta chain: glyS (CDR20291_2324).
- L-Histidine => L-Histidyl-tRNA(His). ATP + L-Histidine + tRNA(His) <=> AMP + Diphosphate + L-Histidyl-tRNA(His) (R03655, EC 6.1.1.21). Catalysed by histidyl-tRNA synthetase: hisS (CDR20291_2629).
- L-Isoleucine => L-Isoleucyl-tRNA(Ile). ATP + L-Isoleucine + tRNA(Ile) <=> AMP + Diphosphate + L-Isoleucyl-tRNA(Ile) (R03656, EC 6.1.1.5). Catalysed by isoleucyl-tRNA synthetase: CDR20291_2502.
- L-Leucine => L-Leucyl-tRNA. ATP + L-Leucine + tRNA(Leu) <=> AMP + Diphosphate + L-Leucyl-tRNA (R03657, EC 6.1.1.4). Catalysed by leucyl-tRNA synthetase: leuS (CDR20291_2410).
- L-Lysine => L-Lysyl-tRNA. ATP + L-Lysine + tRNA(Lys) <=> AMP + Diphosphate + L-Lysyl-tRNA (R03658, EC 6.1.1.6). Catalysed by lysyl-tRNA synthetase, class II: lysS (CDR20291_3389).
- L-Methionine => L-Methionyl-tRNA. ATP + L-Methionine + tRNA(Met) <=> AMP + Diphosphate + L-Methionyl-tRNA (R03659, EC 6.1.1.10). Catalysed by methionyl-tRNA synthetase: metG (CDR20291_3375).
- L-Methionyl-tRNA + 10-Formyltetrahydrofolate <=> Tetrahydrofolate + N-Formylmethionyl-tRNA (R03940, EC 2.1.2.9). Catalysed by methionyl-tRNA formyltransferase: fmt (CDR20291_2470).
- L-Phenylalanine => L-Phenylalanyl-tRNA(Phe). ATP + L-Phenylalanine + tRNA(Phe) <=> AMP + Diphosphate + L-Phenylalanyl-tRNA(Phe) (R03660, EC 6.1.1.20). Catalysed by phenylalanyl-tRNA synthetase alpha chain: pheS (CDR20291_0625); phenylalanyl-tRNA synthetase beta chain: pheT (CDR20291_0626).
- L-Proline => L-Prolyl-tRNA(Pro). ATP + L-Proline + tRNA(Pro) <=> AMP + Diphosphate + L-Prolyl-tRNA(Pro) (R03661, EC 6.1.1.15). Catalysed by prolyl-tRNA synthetase: proS (CDR20291_0038), CDR20291_0039.
- L-Serine => L-Seryl-tRNA(Ser). ATP + L-Serine + tRNA(Ser) <=> AMP + Diphosphate + L-Seryl-tRNA(Ser) (R03662, EC 6.1.1.11). Catalysed by seryl-tRNA synthetase: serS1 (CDR20291_0003), serS2 (CDR20291_2731).
- L-Threonine => L-Threonyl-tRNA(Thr). ATP + L-Threonine + tRNA(Thr) <=> AMP + Diphosphate + L-Threonyl-tRNA(Thr) (R03663, EC 6.1.1.3). Catalysed by threonyl-tRNA synthetase: thrS (CDR20291_0498).
- L-Tryptophan => L-Tryptophanyl-tRNA(Trp). ATP + L-Tryptophan + tRNA(Trp) <=> AMP + Diphosphate + L-Tryptophanyl-tRNA(Trp) (R03664, EC 6.1.1.2). Catalysed by tryptophanyl-tRNA synthetase: trpS (CDR20291_2493).
- L-Valine => L-Valyl-tRNA(Val). ATP + L-Valine + tRNA(Val) <=> AMP + Diphosphate + L-Valyl-tRNA(Val) (R03665, EC 6.1.1.9). Catalysed by valyl-tRNA synthetase: valS (CDR20291_3114).
- L-Aspartate => L-Aspartyl-tRNA(Asp). tRNA(Asp) + L-Aspartate + ATP <=> L-Aspartyl-tRNA(Asp) + Diphosphate + AMP (R05577, EC 6.1.1.12). Catalysed by aspartyl-tRNA synthetase: aspS (CDR20291_2628).
- L-Glutamate => L-Glutamyl-tRNA(Glu). tRNA(Glu) + L-Glutamate + ATP <=> L-Glutamyl-tRNA(Glu) + Diphosphate + AMP (R05578, EC 6.1.1.24). Catalysed by nondiscriminating glutamyl-tRNA synthetase: gltX.
- L-Serine => L-Seryl-tRNA(Sec). ATP + L-Serine + tRNA(Sec) <=> AMP + Diphosphate + L-Seryl-tRNA(Sec) (R08218, EC 6.1.1.11). Catalysed by seryl-tRNA synthetase: serS1, serS2.
- L-Seryl-tRNA(Sec) => L-Selenocysteinyl-tRNA(Sec). L-Seryl-tRNA(Sec) + Selenophosphoric acid <=> L-Selenocysteinyl-tRNA(Sec) + Orthophosphate (R08219, EC 2.9.1.1). Catalysed by L-seryl-tRNA(Ser) seleniumtransferase: fdhA (CDR20291_2387), CDR20291_3501.

Name of this pathway: Aminoacyl-tRNA biosynthesis - Clostridioides difficile R20291
KEGG pathway cdl00970
Class: Genetic Information Processing > Translation
